Biosynthesis of amino acids - Listeria monocytogenes serotype 4b LL195
KEGG pathway lmog01230
Organism: Listeria monocytogenes serotype 4b LL195 (Prokaryotes > Bacteria > Bacilli > Listeria)
Derived from the reference map by orthology, which does not show that the pathway is active here.
Class: Pathway map

This map presents a modular architecture of the biosynthesis pathways of twenty amino acids, which may be viewed as consisting of the core part and its extensions. The core part is the KEGG module for conversion of three-carbon compounds from glyceraldehyde-3P to pyruvate, together with the pathways around serine and glycine. This KEGG module is the most conserved one in the KEGG MODULE database and is found in almost all the completely sequenced genomes. The extensions are the pathways containing the reaction modules RM001, RM033, RM032, and RM002 for biosynthesis of branched-chain amino acids (left) and basic amino acids (bottom), and the pathways for biosynthesis of histidine and aromatic amino acids (top right). It is interesting to note that the so-called essential amino acids that cannot be synthesized in human and other organisms generally appear in these extensions. Furthermore, the bottom extension of basic amino acids appears to be most divergent containing multiple pathways for lysine biosynthesis and multiple gene sets for arginine biosynthesis.

Valine/isoleucine biosynthesis, pyruvate => valine / 2-oxobutanoate => isoleucine (module M00019, complete in this genome)
(1) Pyruvate => (S)-2-Acetolactate. (S)-2-Acetolactate + CO2 <=> 2 Pyruvate (R00226, EC 2.2.1.6). Catalysed by acetolactate synthase I/II/III large subunit: ilvB (BN389_20020), alsS (BN389_20250); acetolactate synthase I/III small subunit: ilvH (BN389_20030).
(2) (S)-2-Acetolactate <=> 3-Hydroxy-3-methyl-2-oxobutanoic acid (R05071, EC 1.1.1.86). Catalysed by ketol-acid reductoisomerase: ilvC (BN389_20040).
(3) 3-Hydroxy-3-methyl-2-oxobutanoic acid => (R)-2,3-Dihydroxy-3-methylbutanoate. (R)-2,3-Dihydroxy-3-methylbutanoate + NADP+ <=> 3-Hydroxy-3-methyl-2-oxobutanoic acid + NADPH + H+ (R04440, EC 1.1.1.86). Catalysed by ketol-acid reductoisomerase: ilvC.
* Alternative to steps 2-3: (S)-2-Acetolactate => (R)-2,3-Dihydroxy-3-methylbutanoate. (R)-2,3-Dihydroxy-3-methylbutanoate + NADP+ <=> (S)-2-Acetolactate + NADPH + H+ (R04439, EC 1.1.1.86). Catalysed by ketol-acid reductoisomerase: ilvC.
(4) (R)-2,3-Dihydroxy-3-methylbutanoate => 3-Methyl-2-oxobutanoic acid. (R)-2,3-Dihydroxy-3-methylbutanoate <=> 3-Methyl-2-oxobutanoic acid + H2O (R04441, EC 4.2.1.9). Catalysed by dihydroxy-acid dehydratase: ilvD (BN389_20010).
(5) 3-Methyl-2-oxobutanoic acid <=> L-Valine. L-Valine + 2-Oxoglutarate <=> 3-Methyl-2-oxobutanoic acid + L-Glutamate (R01214, EC 2.6.1.42). Catalysed by branched-chain amino acid aminotransferase: ilvE (BN389_10090).
(6) New starting compound: 2-Oxobutanoate => (S)-2-Aceto-2-hydroxybutanoate. Pyruvate + 2-Oxobutanoate <=> (S)-2-Aceto-2-hydroxybutanoate + CO2 (R08648, EC 2.2.1.6). Catalysed by acetolactate synthase I/II/III large subunit: ilvB, alsS; acetolactate synthase I/III small subunit: ilvH.
(7) (S)-2-Aceto-2-hydroxybutanoate <=> (R)-3-Hydroxy-3-methyl-2-oxopentanoate (R05069, EC 1.1.1.86). Catalysed by ketol-acid reductoisomerase: ilvC.
(8) (R)-3-Hydroxy-3-methyl-2-oxopentanoate => (R)-2,3-Dihydroxy-3-methylpentanoate. (R)-2,3-Dihydroxy-3-methylpentanoate + NADP+ <=> (R)-3-Hydroxy-3-methyl-2-oxopentanoate + NADPH + H+ (R05068, EC 1.1.1.86). Catalysed by ketol-acid reductoisomerase: ilvC.
(9) (R)-2,3-Dihydroxy-3-methylpentanoate => (S)-3-Methyl-2-oxopentanoic acid. (R)-2,3-Dihydroxy-3-methylpentanoate <=> (S)-3-Methyl-2-oxopentanoic acid + H2O (R05070, EC 4.2.1.9). Catalysed by dihydroxy-acid dehydratase: ilvD.
(10) (S)-3-Methyl-2-oxopentanoic acid <=> L-Isoleucine. L-Isoleucine + 2-Oxoglutarate <=> (S)-3-Methyl-2-oxopentanoic acid + L-Glutamate (R02199, EC 2.6.1.42). Catalysed by branched-chain amino acid aminotransferase: ilvE.

Lysine biosynthesis, acetyl-DAP pathway, aspartate => lysine (module M00525, complete in this genome)
(1) L-Aspartate => 4-Phospho-L-aspartate. ATP + L-Aspartate <=> ADP + 4-Phospho-L-aspartate (R00480, EC 2.7.2.4). Catalysed by aspartate kinase: lysC (BN389_12530), dapG (BN389_14620), yclM (BN389_23390).
(2) 4-Phospho-L-aspartate => L-Aspartate 4-semialdehyde. L-Aspartate 4-semialdehyde + Orthophosphate + NADP+ <=> 4-Phospho-L-aspartate + NADPH + H+ (R02291, EC 1.2.1.11). Catalysed by aspartate-semialdehyde dehydrogenase: asd (BN389_14630).
(3) L-Aspartate 4-semialdehyde => (2S,4S)-4-Hydroxy-2,3,4,5-tetrahydrodipicolinate. L-Aspartate 4-semialdehyde + Pyruvate <=> (2S,4S)-4-Hydroxy-2,3,4,5-tetrahydrodipicolinate + H2O (R10147, EC 4.3.3.7). Catalysed by 4-hydroxy-tetrahydrodipicolinate synthase: dapA (BN389_14610).
(4) (2S,4S)-4-Hydroxy-2,3,4,5-tetrahydrodipicolinate => 2,3,4,5-Tetrahydrodipicolinate. 2,3,4,5-Tetrahydrodipicolinate + NAD+ + H2O <=> (2S,4S)-4-Hydroxy-2,3,4,5-tetrahydrodipicolinate + NADH + H+ (R04198, EC 1.17.1.8). Catalysed by 4-hydroxy-tetrahydrodipicolinate reductase: dapB (BN389_19320). Alternatively: 2,3,4,5-Tetrahydrodipicolinate + NADP+ + H2O <=> (2S,4S)-4-Hydroxy-2,3,4,5-tetrahydrodipicolinate + NADPH + H+ (R04199, EC 1.17.1.8). Catalysed by 4-hydroxy-tetrahydrodipicolinate reductase: dapB.
(5) 2,3,4,5-Tetrahydrodipicolinate => N-Acetyl-L-2-amino-6-oxopimelate. 2,3,4,5-Tetrahydrodipicolinate + Acetyl-CoA + H2O <=> N-Acetyl-L-2-amino-6-oxopimelate + CoA (R04364, EC 2.3.1.89). Catalysed by tetrahydrodipicolinate N-acetyltransferase: dapH (BN389_10420).
(6) N-Acetyl-L-2-amino-6-oxopimelate => N6-Acetyl-LL-2,6-diaminoheptanedioate. N6-Acetyl-LL-2,6-diaminoheptanedioate + 2-Oxoglutarate <=> N-Acetyl-L-2-amino-6-oxopimelate + L-Glutamate (R04467, EC 2.6.1.-). Catalysed by aminotransferase: patA (BN389_10370).
(7) N6-Acetyl-LL-2,6-diaminoheptanedioate => LL-2,6-Diaminoheptanedioate. N6-Acetyl-LL-2,6-diaminoheptanedioate + H2O <=> Acetate + LL-2,6-Diaminoheptanedioate (R02733, EC 3.5.1.47). Catalysed by N-acetyldiaminopimelate deacetylase: BN389_10430.
(8) LL-2,6-Diaminoheptanedioate <=> meso-2,6-Diaminoheptanedioate (R02735, EC 5.1.1.7). Catalysed by diaminopimelate epimerase: dapF (BN389_20380).
(9) meso-2,6-Diaminoheptanedioate => L-Lysine. meso-2,6-Diaminoheptanedioate <=> L-Lysine + CO2 (R00451, EC 4.1.1.20). Catalysed by diaminopimelate decarboxylase: lysA (BN389_19770).

Methionine biosynthesis, aspartate => homoserine => methionine (module M00017, complete in this genome)
(1) L-Aspartate => 4-Phospho-L-aspartate. Reaction R00480 (lysC, dapG, yclM), as in step 1 of module M00525.
(2) 4-Phospho-L-aspartate => L-Aspartate 4-semialdehyde. Reaction R02291 (asd), as in step 2 of module M00525.
(3) L-Aspartate 4-semialdehyde => L-Homoserine. L-Homoserine + NAD+ <=> L-Aspartate 4-semialdehyde + NADH + H+ (R01773, EC 1.1.1.3). Catalysed by homoserine dehydrogenase: hom (BN389_25090). Alternatively: L-Homoserine + NADP+ <=> L-Aspartate 4-semialdehyde + NADPH + H+ (R01775, EC 1.1.1.3). Catalysed by homoserine dehydrogenase: hom.
(4) L-Homoserine => O-Succinyl-L-homoserine. Succinyl-CoA + L-Homoserine <=> CoA + O-Succinyl-L-homoserine (R01777, EC 2.3.1.46). Catalysed by homoserine O-acetyltransferase/O-succinyltransferase: metX (BN389_06310).
(5) O-Succinyl-L-homoserine => L-Cystathionine. O-Succinyl-L-homoserine + L-Cysteine <=> L-Cystathionine + Succinate (R03260, EC 2.5.1.48). Catalysed by cystathionine gamma-synthase: metI_2 (BN389_17080).
(6) From the product of step 3: L-Homoserine => O-Phospho-L-homoserine. ATP + L-Homoserine <=> ADP + O-Phospho-L-homoserine (R01771, EC 2.7.1.39). Catalysed by homoserine kinase: thrB (BN389_25070).
(7) O-Phospho-L-homoserine => L-Cystathionine. Reaction R13363. No gene is listed for this step.
(8) L-Cystathionine => L-Homocysteine. L-Cystathionine + H2O <=> L-Homocysteine + Ammonia + Pyruvate (R01286, EC 4.4.1.13). Catalysed by cysteine-S-conjugate beta-lyase: metC (BN389_17070); cysteine-S-conjugate beta-lyase: patB (BN389_23350).
(9) L-Homocysteine => L-Methionine. 5-Methyltetrahydrofolate + L-Homocysteine <=> Tetrahydrofolate + L-Methionine (R00946, EC 2.1.1.13). Catalysed by methionine synthase / methylenetetrahydrofolate reductase (NADH): yitJ (BN389_17060). Alternatively: 5-Methyltetrahydropteroyltri-L-glutamate + L-Homocysteine <=> Tetrahydropteroyltri-L-glutamate + L-Methionine (R04405, EC 2.1.1.14). Catalysed by 5-methyltetrahydropteroyltriglutamate--homocysteine methyltransferase: metE (BN389_17090).

Shikimate pathway, phosphoenolpyruvate + erythrose-4P => chorismate (module M00022, complete in this genome)
(1) Phosphoenolpyruvate + D-Erythrose 4-phosphate => 2-Dehydro-3-deoxy-D-arabino-heptonate 7-phosphate. Phosphoenolpyruvate + D-Erythrose 4-phosphate + H2O <=> 2-Dehydro-3-deoxy-D-arabino-heptonate 7-phosphate + Orthophosphate (R01826, EC 2.5.1.54). Catalysed by 3-deoxy-7-phosphoheptulonate synthase / chorismate mutase: aroA (BN389_16240).
(2) 2-Dehydro-3-deoxy-D-arabino-heptonate 7-phosphate => 3-Dehydroquinate. 2-Dehydro-3-deoxy-D-arabino-heptonate 7-phosphate <=> 3-Dehydroquinate + Orthophosphate (R03083, EC 4.2.3.4). Catalysed by 3-dehydroquinate synthase: aroB (BN389_19520).
(3) 3-Dehydroquinate => 3-Dehydroshikimate. 3-Dehydroquinate <=> 3-Dehydroshikimate + H2O (R03084, EC 4.2.1.10). Catalysed by 3-dehydroquinate dehydratase I: aroD (BN389_05300).
(4) 3-Dehydroshikimate => Shikimate. Shikimate + NADP+ <=> 3-Dehydroshikimate + NADPH + H+ (R02413, EC 1.1.1.25). Catalysed by shikimate dehydrogenase: aroE_2 (BN389_15150).
(5) Shikimate => Shikimate 3-phosphate. ATP + Shikimate <=> ADP + Shikimate 3-phosphate (R02412, EC 2.7.1.71). Catalysed by shikimate kinase: aroK (BN389_17760).
(6) Shikimate 3-phosphate => 5-O-(1-Carboxyvinyl)-3-phosphoshikimate. Phosphoenolpyruvate + Shikimate 3-phosphate <=> Orthophosphate + 5-O-(1-Carboxyvinyl)-3-phosphoshikimate (R03460, EC 2.5.1.19). Catalysed by 3-phosphoshikimate 1-carboxyvinyltransferase: aroA_2 (BN389_19480).
(7) 5-O-(1-Carboxyvinyl)-3-phosphoshikimate => Chorismate. 5-O-(1-Carboxyvinyl)-3-phosphoshikimate <=> Chorismate + Orthophosphate (R01714, EC 4.2.3.5). Catalysed by chorismate synthase: aroC (BN389_19530).

Tryptophan biosynthesis, chorismate => tryptophan (module M00023, complete in this genome)
(1) Chorismate => Anthranilate. Chorismate + Ammonia <=> Anthranilate + Pyruvate + H2O (R00985, EC 4.1.3.27). Catalysed by anthranilate synthase component I: trpE (BN389_16560); anthranilate synthase component II: trpG (BN389_16550). Alternatively: Chorismate + L-Glutamine <=> Anthranilate + Pyruvate + L-Glutamate (R00986, EC 4.1.3.27). Catalysed by anthranilate synthase component I: trpE; anthranilate synthase component II: trpG.
(2) Anthranilate => N-(5-Phospho-D-ribosyl)anthranilate. N-(5-Phospho-D-ribosyl)anthranilate + Diphosphate <=> Anthranilate + 5-Phospho-alpha-D-ribose 1-diphosphate (R01073, EC 2.4.2.18). Catalysed by anthranilate phosphoribosyltransferase: trpD (BN389_16540).
(3) N-(5-Phospho-D-ribosyl)anthranilate <=> 1-(2-Carboxyphenylamino)-1-deoxy-D-ribulose 5-phosphate (R03509, EC 5.3.1.24). Catalysed by phosphoribosylanthranilate isomerase: trpF (BN389_16520).
(4) 1-(2-Carboxyphenylamino)-1-deoxy-D-ribulose 5-phosphate => Indoleglycerol phosphate. 1-(2-Carboxyphenylamino)-1-deoxy-D-ribulose 5-phosphate <=> Indoleglycerol phosphate + CO2 + H2O (R03508, EC 4.1.1.48). Catalysed by indole-3-glycerol phosphate synthase: trpC (BN389_16530).
(5) Indoleglycerol phosphate => L-Tryptophan. L-Serine + Indoleglycerol phosphate <=> L-Tryptophan + D-Glyceraldehyde 3-phosphate + H2O (R02722, EC 4.2.1.20). Catalysed by tryptophan synthase alpha chain: trpA (BN389_16500); tryptophan synthase beta chain: trpB (BN389_16510).

Glycolysis, core module involving three-carbon compounds (module M00002, complete in this genome)
(1) Glycerone phosphate <=> D-Glyceraldehyde 3-phosphate. D-Glyceraldehyde 3-phosphate <=> Glycerone phosphate (R01015, EC 5.3.1.1). Catalysed by triosephosphate isomerase (TIM): tpiA2 (BN389_03690), tpiA1 (BN389_24200).
(2) D-Glyceraldehyde 3-phosphate <=> 3-Phospho-D-glyceroyl phosphate. D-Glyceraldehyde 3-phosphate + Orthophosphate + NAD+ <=> 3-Phospho-D-glyceroyl phosphate + NADH + H+ (R01061, EC 1.2.1.12). Catalysed by glyceraldehyde 3-phosphate dehydrogenase (phosphorylating): gap (BN389_24220).
(3) 3-Phospho-D-glyceroyl phosphate <=> 3-Phospho-D-glycerate. ATP + 3-Phospho-D-glycerate <=> ADP + 3-Phospho-D-glyceroyl phosphate (R01512, EC 2.7.2.3). Catalysed by phosphoglycerate kinase: pgk (BN389_24210).
(4) 3-Phospho-D-glycerate <=> 2-Phospho-D-glycerate. 2-Phospho-D-glycerate <=> 3-Phospho-D-glycerate (R01518, EC 5.4.2.11, 5.4.2.12). Catalysed by 2,3-bisphosphoglycerate-dependent phosphoglycerate mutase: gpmA_2 (BN389_22380); 2,3-bisphosphoglycerate-independent phosphoglycerate mutase: gpmI (BN389_24190).
(5) 2-Phospho-D-glycerate <=> Phosphoenolpyruvate. 2-Phospho-D-glycerate <=> Phosphoenolpyruvate + H2O (R00658, EC 4.2.1.11). Catalysed by enolase 1/2/3: eno (BN389_24180).
(6) Phosphoenolpyruvate => Pyruvate. ATP + Pyruvate <=> ADP + Phosphoenolpyruvate (R00200, EC 2.7.1.40). Catalysed by pyruvate kinase: pyk (BN389_15950).

Ornithine biosynthesis, glutamate => ornithine (module M00028, complete in this genome)
(1) L-Glutamate => N-Acetyl-L-glutamate. Acetyl-CoA + L-Glutamate <=> CoA + N-Acetyl-L-glutamate (R00259, EC 2.3.1.1). Catalysed by glutamate N-acetyltransferase / amino-acid N-acetyltransferase: argJ (BN389_16150).
(2) N-Acetyl-L-glutamate => N-Acetyl-L-glutamate 5-phosphate. ATP + N-Acetyl-L-glutamate <=> ADP + N-Acetyl-L-glutamate 5-phosphate (R02649, EC 2.7.2.8). Catalysed by acetylglutamate kinase: argB (BN389_16140).
(3) N-Acetyl-L-glutamate 5-phosphate => N-Acetyl-L-glutamate 5-semialdehyde. N-Acetyl-L-glutamate 5-semialdehyde + Orthophosphate + NADP+ <=> N-Acetyl-L-glutamate 5-phosphate + NADPH + H+ (R03443, EC 1.2.1.38). Catalysed by N-acetyl-gamma-glutamyl-phosphate reductase: argC (BN389_16160).
(4) N-Acetyl-L-glutamate 5-semialdehyde => N-Acetylornithine. N-Acetylornithine + 2-Oxoglutarate <=> N-Acetyl-L-glutamate 5-semialdehyde + L-Glutamate (R02283, EC 2.6.1.11). Catalysed by acetylornithine/N-succinyldiaminopimelate aminotransferase: argD (BN389_16130).
(5) N-Acetylornithine => L-Ornithine. N-Acetylornithine + L-Glutamate <=> L-Ornithine + N-Acetyl-L-glutamate (R02282, EC 2.3.1.35). Catalysed by glutamate N-acetyltransferase / amino-acid N-acetyltransferase: argJ.

Pentose phosphate pathway, non-oxidative phase, fructose-6P => ribose-5P (module M00007, complete in this genome)
(1) D-Fructose 6-phosphate + D-Glyceraldehyde 3-phosphate <=> D-Erythrose 4-phosphate + D-Xylulose 5-phosphate (R01067, EC 2.2.1.1). Catalysed by transketolase: tkt (BN389_03650), BN389_10640, BN389_10650, tkt_2 (BN389_13300), tkt_3 (BN389_26260).
(2) D-Erythrose 4-phosphate + D-Fructose 6-phosphate <=> Sedoheptulose 7-phosphate + D-Glyceraldehyde 3-phosphate. Sedoheptulose 7-phosphate + D-Glyceraldehyde 3-phosphate <=> D-Erythrose 4-phosphate + D-Fructose 6-phosphate (R08575, EC 2.2.1.2). Catalysed by transaldolase: tal2 (BN389_03660), tal1 (BN389_27180).
(3) Sedoheptulose 7-phosphate + D-Glyceraldehyde 3-phosphate <=> D-Ribose 5-phosphate + D-Xylulose 5-phosphate (R01641, EC 2.2.1.1). Catalysed by transketolase: tkt, BN389_10640, BN389_10650, tkt_2, tkt_3.
(4) D-Xylulose 5-phosphate <=> D-Ribulose 5-phosphate. D-Ribulose 5-phosphate <=> D-Xylulose 5-phosphate (R01529, EC 5.1.3.1). Catalysed by ribulose-phosphate 3-epimerase: rpe (BN389_05370), rpe_2 (BN389_05430), rpe_3 (BN389_18430), rpe_4 (BN389_26250), rpe_5 (BN389_26270).
(5) D-Ribulose 5-phosphate <=> D-Ribose 5-phosphate. D-Ribose 5-phosphate <=> D-Ribulose 5-phosphate (R01056, EC 5.3.1.6). Catalysed by ribose 5-phosphate isomerase A: rpiA (BN389_10060); ribose 5-phosphate isomerase B: rpiB (BN389_03680), rpiB_2 (BN389_05360), rpiB_3 (BN389_26280), ywlF (BN389_26400).

Citrate cycle, first carbon oxidation, oxaloacetate => 2-oxoglutarate (module M00010, complete in this genome)
(1) Oxaloacetate + Acetyl-CoA => Citrate. Citrate + CoA <=> Acetyl-CoA + H2O + Oxaloacetate (R00351, EC 2.3.3.1, 2.3.3.5). Catalysed by citrate synthase: citZ (BN389_15920).
(2) Citrate => Isocitrate. Citrate <=> cis-Aconitate + H2O (R01325, EC 4.2.1.3). Catalysed by aconitate hydratase: citB (BN389_16650). Then: Isocitrate <=> cis-Aconitate + H2O (R01900, EC 4.2.1.3). Catalysed by aconitate hydratase: citB. Alternatively: Citrate <=> Isocitrate (R01324, EC 4.2.1.3). Catalysed by aconitate hydratase: citB.
(3) Isocitrate => 2-Oxoglutarate. Isocitrate + NADP+ <=> Oxalosuccinate + NADPH + H+ (R01899, EC 1.1.1.42). Catalysed by isocitrate dehydrogenase: icd (BN389_15910). Then: Oxalosuccinate <=> 2-Oxoglutarate + CO2 (R00268, EC 1.1.1.42). Catalysed by isocitrate dehydrogenase: icd. Alternatively: Isocitrate + NADP+ <=> 2-Oxoglutarate + CO2 + NADPH + H+ (R00267, EC 1.1.1.42). Catalysed by isocitrate dehydrogenase: icd.

Proline biosynthesis, glutamate => proline (module M00015, complete in this genome)
(1) L-Glutamate => L-Glutamyl 5-phosphate. ATP + L-Glutamate <=> ADP + L-Glutamyl 5-phosphate (R00239, EC 2.7.2.11). Catalysed by glutamate 5-kinase: proB (BN389_12850).
(2) L-Glutamyl 5-phosphate => L-Glutamate 5-semialdehyde. L-Glutamate 5-semialdehyde + Orthophosphate + NADP+ <=> L-Glutamyl 5-phosphate + NADPH + H+ (R03313, EC 1.2.1.41). Catalysed by glutamate-5-semialdehyde dehydrogenase: proA (BN389_12840).
(3) L-Glutamate 5-semialdehyde => (S)-1-Pyrroline-5-carboxylate. L-Glutamate 5-semialdehyde <=> (S)-1-Pyrroline-5-carboxylate + H2O (R03314). Non-enzymatic.
(4) (S)-1-Pyrroline-5-carboxylate => L-Proline. L-Proline + NADP+ <=> (S)-1-Pyrroline-5-carboxylate + NADPH + H+ (R01251, EC 1.5.1.2). Catalysed by pyrroline-5-carboxylate reductase: proC (BN389_04130), proG (BN389_14120).

Arginine biosynthesis, ornithine => arginine (module M00844, complete in this genome)
(1) Carbamoyl phosphate + L-Ornithine => L-Citrulline. Carbamoyl phosphate + L-Ornithine <=> Orthophosphate + L-Citrulline (R01398, EC 2.1.3.3). Catalysed by ornithine carbamoyltransferase: argF (BN389_16120).
(2) L-Citrulline + L-Aspartate => N-(L-Arginino)succinate. ATP + L-Citrulline + L-Aspartate <=> AMP + Diphosphate + N-(L-Arginino)succinate (R01954, EC 6.3.4.5). Catalysed by argininosuccinate synthase: argG (BN389_21190).
(3) N-(L-Arginino)succinate => L-Arginine + Fumarate. N-(L-Arginino)succinate <=> Fumarate + L-Arginine (R01086, EC 4.3.2.1). Catalysed by argininosuccinate lyase: argH (BN389_21200).

Cysteine biosynthesis, serine => cysteine (module M00021, complete in this genome)
(1) L-Serine => O-Acetyl-L-serine. L-Serine + Acetyl-CoA <=> O-Acetyl-L-serine + CoA (R00586, EC 2.3.1.30). Catalysed by serine O-acetyltransferase: cysE (BN389_02530).
(2) O-Acetyl-L-serine + Hydrogen sulfide => L-Cysteine. O-Acetyl-L-serine + Hydrogen sulfide <=> L-Cysteine + Acetate (R00897, EC 2.5.1.47). Catalysed by cysteine synthase: cysK (BN389_02370).

Lysine biosynthesis, succinyl-DAP pathway, aspartate => lysine (module M00016, partly present)
(1) L-Aspartate => 4-Phospho-L-aspartate. Reaction R00480 (lysC, dapG, yclM), as in step 1 of module M00525.
(2) 4-Phospho-L-aspartate => L-Aspartate 4-semialdehyde. Reaction R02291 (asd), as in step 2 of module M00525.
(3) L-Aspartate 4-semialdehyde => (2S,4S)-4-Hydroxy-2,3,4,5-tetrahydrodipicolinate. Reaction R10147 (dapA), as in step 3 of module M00525.
(4) (2S,4S)-4-Hydroxy-2,3,4,5-tetrahydrodipicolinate => 2,3,4,5-Tetrahydrodipicolinate. Reaction R04198 (dapB), as in step 4 of module M00525. Alternatively: Reaction R04199 (dapB), as in step 4 of module M00525.
(5) 2,3,4,5-Tetrahydrodipicolinate => N-Succinyl-2-L-amino-6-oxoheptanedioate. Reaction R04365. No gene is listed for this step.
(6) N-Succinyl-2-L-amino-6-oxoheptanedioate => N-Succinyl-LL-2,6-diaminoheptanedioate. N-Succinyl-LL-2,6-diaminoheptanedioate + 2-Oxoglutarate <=> N-Succinyl-2-L-amino-6-oxoheptanedioate + L-Glutamate (R04475, EC 2.6.1.17). Catalysed by acetylornithine/N-succinyldiaminopimelate aminotransferase: argD.
(7) N-Succinyl-LL-2,6-diaminoheptanedioate => LL-2,6-Diaminoheptanedioate. N-Succinyl-LL-2,6-diaminoheptanedioate + H2O <=> Succinate + LL-2,6-Diaminoheptanedioate (R02734, EC 3.5.1.18). Catalysed by succinyl-diaminopimelate desuccinylase: dapE (BN389_02870), ytjP (BN389_16430).
(8) LL-2,6-Diaminoheptanedioate => meso-2,6-Diaminoheptanedioate. Reaction R02735 (dapF), as in step 8 of module M00525.
(9) meso-2,6-Diaminoheptanedioate => L-Lysine. Reaction R00451 (lysA), as in step 9 of module M00525.

Histidine biosynthesis, PRPP => histidine (module M00026, partly present)
(1) 5-Phospho-alpha-D-ribose 1-diphosphate => 1-(5-Phospho-D-ribosyl)-ATP. 1-(5-Phospho-D-ribosyl)-ATP + Diphosphate <=> ATP + 5-Phospho-alpha-D-ribose 1-diphosphate (R01071, EC 2.4.2.17). Catalysed by ATP phosphoribosyltransferase regulatory subunit: hisZ (BN389_06050).
(2) 1-(5-Phospho-D-ribosyl)-ATP => Phosphoribosyl-AMP. 1-(5-Phospho-D-ribosyl)-ATP + H2O <=> Phosphoribosyl-AMP + Diphosphate (R04035, EC 3.6.1.31). Catalysed by phosphoribosyl-ATP pyrophosphohydrolase: hisE (BN389_05980).
(3) Phosphoribosyl-AMP => 5-(5-Phospho-D-ribosylaminoformimino)-1-(5-phosphoribosyl)-imidazole-4-carboxamide. Phosphoribosyl-AMP + H2O <=> 5-(5-Phospho-D-ribosylaminoformimino)-1-(5-phosphoribosyl)-imidazole-4-carboxamide (R04037, EC 3.5.4.19). Catalysed by phosphoribosyl-AMP cyclohydrolase: hisI (BN389_05990).
(4) 5-(5-Phospho-D-ribosylaminoformimino)-1-(5-phosphoribosyl)-imidazole-4-carboxamide <=> N-(5'-Phospho-D-1'-ribulosylformimino)-5-amino-1-(5''-phospho-D-ribosyl)-4-imidazolecarboxamide (R04640, EC 5.3.1.16). Catalysed by phosphoribosylformimino-5-aminoimidazole carboxamide ribotide isomerase: hisA (BN389_06010).
(5) N-(5'-Phospho-D-1'-ribulosylformimino)-5-amino-1-(5''-phospho-D-ribosyl)-4-imidazolecarboxamide => D-erythro-1-(Imidazol-4-yl)glycerol 3-phosphate. N-(5'-Phospho-D-1'-ribulosylformimino)-5-amino-1-(5''-phospho-D-ribosyl)-4-imidazolecarboxamide + L-Glutamine <=> D-erythro-1-(Imidazol-4-yl)glycerol 3-phosphate + 1-(5'-Phosphoribosyl)-5-amino-4-imidazolecarboxamide + L-Glutamate (R04558, EC 4.3.2.10). Catalysed by imidazole glycerol-phosphate synthase subunit HisF: hisF (BN389_06000); imidazole glycerol-phosphate synthase subunit HisH: hisH (BN389_06020).
(6) D-erythro-1-(Imidazol-4-yl)glycerol 3-phosphate => 3-(Imidazol-4-yl)-2-oxopropyl phosphate. D-erythro-1-(Imidazol-4-yl)glycerol 3-phosphate <=> 3-(Imidazol-4-yl)-2-oxopropyl phosphate + H2O (R03457, EC 4.2.1.19). Catalysed by imidazoleglycerol-phosphate dehydratase: hisB (BN389_06030).
(7) 3-(Imidazol-4-yl)-2-oxopropyl phosphate => L-Histidinol phosphate. L-Histidinol phosphate + 2-Oxoglutarate <=> 3-(Imidazol-4-yl)-2-oxopropyl phosphate + L-Glutamate (R03243, EC 2.6.1.9). Catalysed by histidinol-phosphate aminotransferase: hisC (BN389_19500).
(8) L-Histidinol phosphate => L-Histidinol. L-Histidinol phosphate + H2O <=> L-Histidinol + Orthophosphate (R03013, EC 3.1.3.15). Catalysed by histidinol-phosphatase (PHP family): hisK (BN389_06060).
(9) L-Histidinol => L-Histidinal. L-Histidinol + NAD+ <=> L-Histidinal + NADH + H+ (R03012, EC 1.1.1.23). Catalysed by histidinol dehydrogenase: hisD (BN389_06040).
(10) L-Histidinal => L-Histidine. L-Histidinal + H2O + NAD+ <=> L-Histidine + NADH + H+ (R01163, EC 1.1.1.23). Catalysed by histidinol dehydrogenase: hisD.

Phenylalanine biosynthesis, chorismate => phenylpyruvate => phenylalanine (module M00024, partly present)
(1) Chorismate <=> Prephenate (R01715, EC 5.4.99.5). Catalysed by chorismate mutase: aroH (BN389_19510); 3-deoxy-7-phosphoheptulonate synthase / chorismate mutase: aroA.
(2) Prephenate => Phenylpyruvate. Prephenate <=> Phenylpyruvate + H2O + CO2 (R01373, EC 4.2.1.51). Catalysed by prephenate dehydratase: pheA (BN389_15610).
(3) Phenylpyruvate => L-Phenylalanine. L-Phenylalanine + 2-Oxoglutarate <=> Phenylpyruvate + L-Glutamate (R00694, EC 2.6.1.1, 2.6.1.9). Catalysed by aspartate aminotransferase: BN389_19220; histidinol-phosphate aminotransferase: hisC.

Tyrosine biosynthesis, chorismate => HPP => tyrosine (module M00025, partly present)
(1) Chorismate => Prephenate. Reaction R01715 (aroH, aroA), as in step 1 of module M00024.
(2) Prephenate => 3-(4-Hydroxyphenyl)pyruvate. Prephenate + NAD+ <=> 3-(4-Hydroxyphenyl)pyruvate + CO2 + NADH + H+ (R01728, EC 1.3.1.12). Catalysed by prephenate dehydrogenase: tyrA (BN389_19490).
(3) 3-(4-Hydroxyphenyl)pyruvate => L-Tyrosine. L-Tyrosine + 2-Oxoglutarate <=> 3-(4-Hydroxyphenyl)pyruvate + L-Glutamate (R00734, EC 2.6.1.1, 2.6.1.9). Catalysed by aspartate aminotransferase: BN389_19220; histidinol-phosphate aminotransferase: hisC.

Isoleucine biosynthesis, pyruvate => 2-oxobutanoate (module M00535, partly present)
(1) Pyruvate => (R)-2-Methylmalate. Reaction R07399. No gene is listed for this step.
(2) (R)-2-Methylmalate => 2-Methylmaleate. (R)-2-Methylmalate <=> 2-Methylmaleate + H2O (R03896, EC 4.2.1.35). Catalysed by 3-isopropylmalate/(R)-2-methylmalate dehydratase large subunit: leuC (BN389_20070); 3-isopropylmalate/(R)-2-methylmalate dehydratase small subunit: leuD (BN389_20080).
(3) 2-Methylmaleate => D-erythro-3-Methylmalate. 2-Methylmaleate + H2O <=> D-erythro-3-Methylmalate (R03898, EC 4.2.1.35). Catalysed by 3-isopropylmalate/(R)-2-methylmalate dehydratase large subunit: leuC; 3-isopropylmalate/(R)-2-methylmalate dehydratase small subunit: leuD.
(4) D-erythro-3-Methylmalate => 2-Oxobutanoate. 2-Oxobutanoate + CO2 + NADH + H+ <=> D-erythro-3-Methylmalate + NAD+ (R00994, EC 1.1.1.85). Catalysed by 3-isopropylmalate dehydrogenase: leuB (BN389_20060).

Cysteine biosynthesis, methionine => cysteine (module M00609, partly present)
(1) L-Methionine => S-Adenosyl-L-methionine. Orthophosphate + Diphosphate + S-Adenosyl-L-methionine <=> ATP + L-Methionine + H2O (R00177, EC 2.5.1.6). Catalysed by S-adenosylmethionine synthetase: metK (BN389_16920).
(2) S-Adenosyl-L-methionine => S-Adenosyl-L-homocysteine. Reaction R10404. No gene is listed for this step.
(3) S-Adenosyl-L-homocysteine => S-Ribosyl-L-homocysteine. S-Adenosyl-L-homocysteine + H2O <=> S-Ribosyl-L-homocysteine + Adenine (R00194, EC 3.2.2.9). Catalysed by adenosylhomocysteine nucleosidase: mtnN (BN389_15190).
(4) S-Ribosyl-L-homocysteine => L-Homocysteine. S-Ribosyl-L-homocysteine <=> (S)-4,5-Dihydroxypentane-2,3-dione + L-Homocysteine (R01291, EC 4.4.1.21). Catalysed by S-ribosylhomocysteine lyase: luxS (BN389_13130).
(5) L-Homocysteine => L-Cystathionine. Reaction R10305. No gene is listed for this step.
(6) L-Cystathionine => L-Cysteine. Reaction R01001. No gene is listed for this step.

Serine biosynthesis, glycerate-3P => serine (module M00020, partly present)
(1) 3-Phospho-D-glycerate <=> 3-Phosphonooxypyruvate. 3-Phospho-D-glycerate + NAD+ <=> 3-Phosphonooxypyruvate + NADH + H+ (R01513, EC 1.1.1.95). Catalysed by D-3-phosphoglycerate dehydrogenase / 2-oxoglutarate reductase: serA (BN389_28060).
(2) 3-Phosphonooxypyruvate <=> O-Phospho-L-serine. O-Phospho-L-serine + 2-Oxoglutarate <=> 3-Phosphonooxypyruvate + L-Glutamate (R04173, EC 2.6.1.52). Catalysed by phosphoserine aminotransferase: serC (BN389_28070).
(3) O-Phospho-L-serine => L-Serine. Reaction R00582. No gene is listed for this step.

Formaldehyde assimilation, ribulose monophosphate pathway (module M00345, partly present)
(1) D-Ribulose 5-phosphate + Formaldehyde <=> D-arabino-Hex-3-ulose 6-phosphate. Reaction R05338. No gene is listed for this step.
(2) D-arabino-Hex-3-ulose 6-phosphate <=> D-Fructose 6-phosphate. Reaction R05339. No gene is listed for this step.
(3) D-Fructose 6-phosphate <=> D-Fructose 1,6-bisphosphate. ATP + D-Fructose 6-phosphate <=> ADP + D-Fructose 1,6-bisphosphate (R00756, EC 2.7.1.11). Catalysed by 6-phosphofructokinase 1: pfkA (BN389_15960).
(4) D-Fructose 1,6-bisphosphate <=> D-Glyceraldehyde 3-phosphate. D-Fructose 1,6-bisphosphate <=> Glycerone phosphate + D-Glyceraldehyde 3-phosphate (R01068, EC 4.1.2.13). Catalysed by fructose-bisphosphate aldolase, class II: gatY (BN389_03830), gatY_2 (BN389_21660), gatY_3 (BN389_21670).

Further reactions
* L-Threonine => 2-Oxobutanoate. L-Threonine <=> 2-Oxobutanoate + Ammonia (R00996, EC 4.3.1.19). Catalysed by threonine dehydratase: ilvA (BN389_20090).
* O-Phospho-L-homoserine => L-Threonine. O-Phospho-L-homoserine + H2O <=> L-Threonine + Orthophosphate (R01466, EC 4.2.3.1). Catalysed by threonine synthase: thrC (BN389_25080).
* L-Arogenate => L-Phenylalanine. L-Arogenate <=> L-Phenylalanine + H2O + CO2 (R00691, EC 4.2.1.51). Catalysed by prephenate dehydratase: pheA.
* D-Ribose 5-phosphate => 5-Phospho-alpha-D-ribose 1-diphosphate. ATP + D-Ribose 5-phosphate <=> AMP + 5-Phospho-alpha-D-ribose 1-diphosphate (R01049, EC 2.7.6.1). Catalysed by ribose-phosphate pyrophosphokinase: prs1 (BN389_02130), prs2 (BN389_05470).
* Pyruvate => Oxaloacetate. ATP + Pyruvate + HCO3- <=> ADP + Orthophosphate + Oxaloacetate (R00344, EC 6.4.1.1). Catalysed by pyruvate carboxylase: pyc (BN389_11010).
* 3-Methyl-2-oxobutanoic acid => alpha-Isopropylmalate. alpha-Isopropylmalate + CoA <=> Acetyl-CoA + 3-Methyl-2-oxobutanoic acid + H2O (R01213, EC 2.3.3.13). Catalysed by 2-isopropylmalate synthase: leuA (BN389_20050).
* alpha-Isopropylmalate => (2R,3S)-3-Isopropylmalate. (2R,3S)-3-Isopropylmalate <=> alpha-Isopropylmalate (R10170, EC 4.2.1.33). Catalysed by 3-isopropylmalate/(R)-2-methylmalate dehydratase large subunit: leuC; 3-isopropylmalate/(R)-2-methylmalate dehydratase small subunit: leuD.
* (2R,3S)-3-Isopropylmalate => 4-Methyl-2-oxopentanoate. (2R,3S)-3-Isopropylmalate + NAD+ <=> 4-Methyl-2-oxopentanoate + CO2 + NADH + H+ (R10052, EC 1.1.1.85). Catalysed by 3-isopropylmalate dehydrogenase: leuB.
* L-Aspartate <=> Oxaloacetate. L-Aspartate + 2-Oxoglutarate <=> Oxaloacetate + L-Glutamate (R00355, EC 2.6.1.1). Catalysed by aspartate aminotransferase: BN389_19220.
* L-Aspartate => L-Asparagine. ATP + L-Aspartate + L-Glutamine + H2O <=> AMP + Diphosphate + L-Asparagine + L-Glutamate (R00578, EC 6.3.5.4). Catalysed by asparagine synthase (glutamine-hydrolysing): asnB (BN389_16910).
* L-Glutamate => L-Glutamine. ATP + L-Glutamate + Ammonia <=> ADP + Orthophosphate + L-Glutamine (R00253, EC 6.3.1.2). Catalysed by glutamine synthetase: glnA (BN389_13230).
* L-Glutamine => L-Glutamate. 2 L-Glutamate + NADP+ <=> L-Glutamine + 2-Oxoglutarate + NADPH + H+ (R00114, EC 1.4.1.13). Catalysed by glutamate synthase (NADPH) large chain: gltA (BN389_17610); glutamate synthase (NADPH) small chain: gltB (BN389_17600).
* Glycine <=> L-Serine. 5,10-Methylenetetrahydrofolate + Glycine + H2O <=> Tetrahydrofolate + L-Serine (R00945, EC 2.1.2.1). Catalysed by glycine hydroxymethyltransferase: glyA (BN389_25010).
* L-Serine => Pyruvate. L-Serine <=> Pyruvate + Ammonia (R00220, EC 4.3.1.17, 4.3.1.19). Catalysed by L-serine dehydratase: sdaAB (BN389_18380); threonine dehydratase: ilvA.
* (S)-1-Pyrroline-5-carboxylate => L-Proline. L-Proline + NAD+ <=> (S)-1-Pyrroline-5-carboxylate + NADH + H+ (R01248, EC 1.5.1.2). Catalysed by pyrroline-5-carboxylate reductase: proC, proG.
* O-Phospho-L-serine => L-Cysteine. O-Phospho-L-serine + Hydrogen sulfide <=> L-Cysteine + Orthophosphate (R07274, EC 2.5.1.47). Catalysed by cysteine synthase: cysK.
* L-Histidinol => L-Histidine. L-Histidinol + 2 NAD+ + H2O <=> L-Histidine + 2 NADH + 2 H+ (R01158, EC 1.1.1.23). Catalysed by histidinol dehydrogenase: hisD.
* L-Leucine <=> 4-Methyl-2-oxopentanoate. L-Leucine + 2-Oxoglutarate <=> 4-Methyl-2-oxopentanoate + L-Glutamate (R01090, EC 2.6.1.42). Catalysed by branched-chain amino acid aminotransferase: ilvE.

Modules complete in this genome
* Valine/isoleucine biosynthesis, pyruvate => valine / 2-oxobutanoate => isoleucine (M00019)
* Cysteine biosynthesis, serine => cysteine (M00021)
* Shikimate pathway, phosphoenolpyruvate + erythrose-4P => chorismate (M00022)
* Tryptophan biosynthesis, chorismate => tryptophan (M00023)
* Ornithine biosynthesis, glutamate => ornithine (M00028)
* Citrate cycle, first carbon oxidation, oxaloacetate => 2-oxoglutarate (M00010)
* Glycolysis, core module involving three-carbon compounds (M00002)
* PRPP biosynthesis, ribose-5P => PRPP (M00005)
* Lysine biosynthesis, acetyl-DAP pathway, aspartate => lysine (M00525)
* Pentose phosphate pathway, non-oxidative phase, fructose-6P => ribose-5P (M00007)
* Proline biosynthesis, glutamate => proline (M00015)
* Methionine biosynthesis, aspartate => homoserine => methionine (M00017)
* Threonine biosynthesis, aspartate => homoserine => threonine (M00018)
* Isoleucine biosynthesis, threonine => 2-oxobutanoate => isoleucine (M00570)
* Leucine biosynthesis, 2-oxoisovalerate => 2-oxoisocaproate (M00432)
* Arginine biosynthesis, ornithine => arginine (M00844)
